One subsystem of Mada85 (Talon-Jost/SynCom), a genome-scale metabolic model of an organism or community that the file does not name: 26 reactions and 5 genes.

1. Glycerol:NAD+ oxidoreductase, EC 1.1.1.21, 1.1.1.139
   NAD + Glycerol <=> H+ + NADH + D-Glyceraldehyde  (cytosol)
   Genes: gnl_DSMZ_unitig_0_quiver_consensus_2972140_2971001 or gnl_DSMZ_unitig_0_quiver_consensus_3103275_3102448 or gnl_DSMZ_unitig_0_quiver_consensus_3231170_3232030

2. Glycerol:NADP+ oxidoreductase, EC 1.1.1.2
   NADP + Glycerol <=> H+ + NADPH + D-Glyceraldehyde  (cytosol)
   Genes: gnl_DSMZ_unitig_0_quiver_consensus_3103275_3102448 or gnl_DSMZ_unitig_0_quiver_consensus_3198477_3197482 or gnl_DSMZ_unitig_0_quiver_consensus_3231170_3232030

3. Xylitol:NADP+ oxidoreductase, EC 1.1.1.21, 1.1.1.139
   NADP + Xylitol <=> H+ + NADPH + Xylose  (cytosol)
   Genes: gnl_DSMZ_unitig_0_quiver_consensus_3103275_3102448 or gnl_DSMZ_unitig_0_quiver_consensus_3231170_3232030

4. L-Arabitol:NAD+ 1-oxidoreductase, EC 1.1.1.21, 1.1.1.139
   NAD + L-Lyxitol <=> H+ + NADH + L-Arabinose  (cytosol)
   Genes: gnl_DSMZ_unitig_0_quiver_consensus_3103275_3102448 or gnl_DSMZ_unitig_0_quiver_consensus_3231170_3232030

5. L-Arabitol:NADP+ 1-oxidoreductase, EC 1.1.1.21, 1.1.1.139
   NADP + L-Lyxitol <=> H+ + NADPH + L-Arabinose  (cytosol)
   Genes: gnl_DSMZ_unitig_0_quiver_consensus_3103275_3102448 or gnl_DSMZ_unitig_0_quiver_consensus_3231170_3232030

6. D-Glucitol:NADP+ 1-oxidoreductase, EC 1.1.1.21, 1.1.1.139
   NADP + Sorbitol <=> H+ + D-Glucose + NADPH  (cytosol)
   Genes: gnl_DSMZ_unitig_0_quiver_consensus_3103275_3102448 or gnl_DSMZ_unitig_0_quiver_consensus_3231170_3232030

7. Propane-1,2-diol:NAD+ 1-oxidoreductase, EC 1.1.1.55
   NADP + 1,2-Propanediol <=> H+ + NADPH + Lactaldehyde  (cytosol)
   Genes: gnl_DSMZ_unitig_0_quiver_consensus_3103275_3102448 or gnl_DSMZ_unitig_0_quiver_consensus_3198510_3197482 or gnl_DSMZ_unitig_0_quiver_consensus_3231170_3232030

8. Lactaldehyde:NAD+ 1-oxidoreductase, EC 1.1.1.21, 1.1.1.139
   NAD + Lactaldehyde <=> H+ + NADH + 2-Oxopropanal  (cytosol)
   Genes: gnl_DSMZ_unitig_0_quiver_consensus_3103275_3102448 or gnl_DSMZ_unitig_0_quiver_consensus_3231170_3232030

9. (R)-Lactaldehyde:NAD+ oxidoreductase, EC 1.1.1.21, 1.1.1.139
   NAD + D-Lactaldehyde <=> H+ + NADH + 2-Oxopropanal  (cytosol)
   Genes: gnl_DSMZ_unitig_0_quiver_consensus_3103275_3102448 or gnl_DSMZ_unitig_0_quiver_consensus_3231170_3232030

10. Lactaldehyde:NAD+ 1-oxidoreductase, EC 1.1.1.21, 1.1.1.139
   NAD + L-Lactaldehyde <=> H+ + NADH + 2-Oxopropanal  (cytosol)
   Genes: gnl_DSMZ_unitig_0_quiver_consensus_3103275_3102448 or gnl_DSMZ_unitig_0_quiver_consensus_3231170_3232030

11. Alditol:NAD+ 1-oxidoreductase, EC 1.1.1.21, 1.1.1.139
   NAD + Alditol <=> H+ + NADH + Aldose  (cytosol)
   Genes: gnl_DSMZ_unitig_0_quiver_consensus_3103275_3102448 or gnl_DSMZ_unitig_0_quiver_consensus_3231170_3232030

12. Alditol:NADP+ 1-oxidoreductase, EC 1.1.1.21, 1.1.1.139
   NADP + Alditol <=> H+ + NADPH + Aldose  (cytosol)
   Genes: gnl_DSMZ_unitig_0_quiver_consensus_3103275_3102448 or gnl_DSMZ_unitig_0_quiver_consensus_3231170_3232030

13. galactitol:NAD+ 1-oxidoreductase, EC 1.1.1.21, 1.1.1.139
   H+ + NADH + Galactose <=> NAD + Dulcose  (cytosol)
   Genes: gnl_DSMZ_unitig_0_quiver_consensus_3103275_3102448 or gnl_DSMZ_unitig_0_quiver_consensus_3231170_3232030

14. galactitol:NADP+ 1-oxidoreductase, EC 1.1.1.21, 1.1.1.139
   H+ + NADPH + Galactose <=> NADP + Dulcose  (cytosol)
   Genes: gnl_DSMZ_unitig_0_quiver_consensus_3103275_3102448 or gnl_DSMZ_unitig_0_quiver_consensus_3231170_3232030

15. galactitol:NAD+ 1-oxidoreductase, EC 1.1.1.21, 1.1.1.139
   H+ + NADH + beta D-Galactose <=> NAD + Dulcose  (cytosol)
   Genes: gnl_DSMZ_unitig_0_quiver_consensus_3103275_3102448 or gnl_DSMZ_unitig_0_quiver_consensus_3231170_3232030

16. galactitol:NAD+ 1-oxidoreductase, EC 1.1.1.21, 1.1.1.139
   H+ + NADH + alpha-D-Galactose <=> NAD + Dulcose  (cytosol)
   Genes: gnl_DSMZ_unitig_0_quiver_consensus_3103275_3102448 or gnl_DSMZ_unitig_0_quiver_consensus_3231170_3232030

17. galactitol:NADP+ 1-oxidoreductase, EC 1.1.1.21, 1.1.1.139
   H+ + NADPH + beta D-Galactose <=> NADP + Dulcose  (cytosol)
   Genes: gnl_DSMZ_unitig_0_quiver_consensus_3103275_3102448 or gnl_DSMZ_unitig_0_quiver_consensus_3231170_3232030

18. galactitol:NADP+ 1-oxidoreductase, EC 1.1.1.21, 1.1.1.139
   H+ + NADPH + alpha-D-Galactose <=> NADP + Dulcose  (cytosol)
   Genes: gnl_DSMZ_unitig_0_quiver_consensus_3103275_3102448 or gnl_DSMZ_unitig_0_quiver_consensus_3231170_3232030

19. xylitol:NADP+ oxidoreductase, EC 1.1.1.21, 1.1.1.139
   NADP + Xylitol <=> H+ + NADPH + alpha-D-Xylose  (cytosol)
   Genes: gnl_DSMZ_unitig_0_quiver_consensus_3103275_3102448 or gnl_DSMZ_unitig_0_quiver_consensus_3231170_3232030

20. xylitol:NADP+ oxidoreductase, EC 1.1.1.21, 1.1.1.139
   NADP + Xylitol <=> H+ + NADPH + beta-D-Xylose  (cytosol)
   Genes: gnl_DSMZ_unitig_0_quiver_consensus_3103275_3102448 or gnl_DSMZ_unitig_0_quiver_consensus_3231170_3232030

21. L-Arabitol:NAD+ 1-oxidoreductase, EC 1.1.1.21, 1.1.1.139
   NAD + L-Lyxitol <=> H+ + NADH + beta-L-Arabinose  (cytosol)
   Genes: gnl_DSMZ_unitig_0_quiver_consensus_3103275_3102448 or gnl_DSMZ_unitig_0_quiver_consensus_3231170_3232030

22. L-Arabitol:NADP+ 1-oxidoreductase, EC 1.1.1.21, 1.1.1.139
   NADP + L-Lyxitol <=> H+ + NADPH + beta-L-Arabinose  (cytosol)
   Genes: gnl_DSMZ_unitig_0_quiver_consensus_3103275_3102448 or gnl_DSMZ_unitig_0_quiver_consensus_3231170_3232030

23. L-Arabitol:NAD+ 1-oxidoreductase, EC 1.1.1.21, 1.1.1.139
   NAD + L-Lyxitol <=> H+ + NADH + alpha-L-Arabinose  (cytosol)
   Genes: gnl_DSMZ_unitig_0_quiver_consensus_3103275_3102448 or gnl_DSMZ_unitig_0_quiver_consensus_3231170_3232030

24. L-Arabitol:NADP+ 1-oxidoreductase, EC 1.1.1.21, 1.1.1.139
   NADP + L-Lyxitol <=> H+ + NADPH + alpha-L-Arabinose  (cytosol)
   Genes: gnl_DSMZ_unitig_0_quiver_consensus_3103275_3102448 or gnl_DSMZ_unitig_0_quiver_consensus_3231170_3232030

25. Propane-1,2-diol:NAD+ 1-oxidoreductase, EC 1.1.1.55
   NADP + (2S)-propane-1,2-diol <=> H+ + NADPH + L-Lactaldehyde  (cytosol)
   Genes: gnl_DSMZ_unitig_0_quiver_consensus_3103275_3102448 or gnl_DSMZ_unitig_0_quiver_consensus_3198510_3197482 or gnl_DSMZ_unitig_0_quiver_consensus_3231170_3232030

26. Propane-1,2-diol:NAD+ 1-oxidoreductase, EC 1.1.1.21, 1.1.1.139
   NADP + (R)-1,2-Propanediol <=> H+ + NADPH + D-Lactaldehyde  (cytosol)
   Genes: gnl_DSMZ_unitig_0_quiver_consensus_3103275_3102448 or gnl_DSMZ_unitig_0_quiver_consensus_3231170_3232030

Subsystem: D-arabinose degradation V